iCTH669 (Wheaties91/ctherm_tsacch_coculture): Amino Acid Metabolism
Organism: an organism or community that the file does not name
4 reactions and 6 genes.
The model file names no subsystems; reactions are grouped by the subsystem or pathway that their identifiers have in BiGG, VMH, KEGG or MetaCyc, so a group may be only a fragment of its pathway.

reaction | equation | compartment | EC | gene rule | PMID
LL-diaminopimelate aminotransferase | LL 2 6 Diaminopimelate c + 2 Oxoglutarate c <=> L Glutamate c + H2O_c + H plus c + tetrahydrodipicolinate_c | cytosol | 2.6.1.83 | GenBank_LL__diaminopimelate_aminotransferase_Clo1313_0652 | -
Ornithine transacetylase | N Acetylornithine c + L Glutamate c <=> N Acetyl L glutamate c + Ornithine_c | cytosol | 2.3.1.35 | GenBank_arginine_biosynthesis_bifunctional_protein_ArgJ_Clo1313_2150 | -
3-methylmalate hydratase | Citraconate_c + H2O_c <=> D erythro 3 Methylmalate c | cytosol | 4.2.1.35 | GenBank_3__isopropylmalate_dehydratase,_small_subunit_Clo1313_2883 or GenBank_3__isopropylmalate_dehydratase,_large_subunit_Clo1313_2884 | -
Citramalate synthase | Acetyl CoA c + H2O_c + Pyruvate_c => Citramalate_c + CoA_c + H plus c | cytosol | 2.3.1.182 | GenBank_2__isopropylmalate_synthase/homocitrate_synthase_family_protein_Clo1313_0102 or GenBank_2__isopropylmalate_synthase_Clo1313_0857 | -

Genes: GenBank_arginine_biosynthesis_bifunctional_protein_ArgJ_Clo1313_2150, GenBank_3__isopropylmalate_dehydratase,_small_subunit_Clo1313_2883, GenBank_3__isopropylmalate_dehydratase,_large_subunit_Clo1313_2884, GenBank_2__isopropylmalate_synthase/homocitrate_synthase_family_protein_Clo1313_0102, GenBank_2__isopropylmalate_synthase_Clo1313_0857, GenBank_LL__diaminopimelate_aminotransferase_Clo1313_0652